One subsystem of Path2Models BMID000000142476, a genome-scale metabolic model of Myxococcus stipitatus (strain DSM 14675 / JCM 12634 / Mx s8): 4 reactions and 4 genes.
The model assigns no subsystems; reactions are grouped by the KEGG pathway of their KEGG reaction, so a group may be only a fragment of its pathway. Arrows are two-way because the pipeline did not curate directions.

1. D-Ribulose-5-phosphate 3-epimerase, EC 5.1.3.1
   D-xylulose 5-phosphate(2-) <=> D-ribulose 5-phosphate(2-)  (intracellular)
   Genes: MYSTI_06917

2. ATP:D-xylulose 5-phosphotransferase, EC 2.7.1.17
   H(+) + D-xylulose 5-phosphate(2-) + ADP <=> ATP + D-Xylulose  (intracellular)
   Genes: MYSTI_03346

3. UTP:alpha-D-glucose-1-phosphate uridylyltransferase, EC 2.7.7.9
   H(+) + diphosphate(3-) + UDP-D-glucose(2-) <=> H(+) + UTP (3-) + alpha-D-glucose 1-phosphate(2-)  (intracellular)
   Genes: MYSTI_01442

4. UDP-glucose:NAD+ 6-oxidoreductase, EC 1.1.1.22
   H2O + UDP-D-glucose(2-) + 2 NAD(+) <=> 3 H(+) + 2 NADH(2-) + UDP-alpha-D-glucuronate(3-)  (intracellular)
   Genes: MYSTI_01094

Genes: MYSTI_06917, MYSTI_03346, MYSTI_01442, MYSTI_01094

Subsystem: Pentose and glucuronate interconversions